A KEGG organism pathway
Organism: Candidatus Nitrosopumilus sediminis (Prokaryotes > Archaea > Nitrososphaerota > Nitrosopumilus)
Projected from a reference pathway through KEGG orthologs, so not all of it need apply to this organism.

Reaction sequence 1
Step 1: 5-Amino-6-(1-D-ribitylamino)uracil => 5-Amino-5-(4-hydroxybenzyl)-6-(D-ribitylimino)-5,6-dihydrouracil. 5-Amino-6-(1-D-ribitylamino)uracil + L-Tyrosine + S-Adenosyl-L-methionine <=> 5-Amino-5-(4-hydroxybenzyl)-6-(D-ribitylimino)-5,6-dihydrouracil + Iminoglycine + L-Methionine + 5'-Deoxyadenosine (R12161, EC 2.5.1.147). Catalysed by 5-amino-6-(D-ribitylamino)uracil---L-tyrosine 4-hydroxyphenyl transferase: NSED_03095.
Step 2: 5-Amino-5-(4-hydroxybenzyl)-6-(D-ribitylimino)-5,6-dihydrouracil => 7,8-Didemethyl-8-hydroxy-5-deazariboflavin. 5-Amino-5-(4-hydroxybenzyl)-6-(D-ribitylimino)-5,6-dihydrouracil + S-Adenosyl-L-methionine <=> 7,8-Didemethyl-8-hydroxy-5-deazariboflavin + Ammonia + L-Methionine + 5'-Deoxyadenosine (R12162, EC 4.3.1.32). Catalysed by 7,8-didemethyl-8-hydroxy-5-deazariboflavin synthase: NSED_03100.
Step 3: New starting compound: (2S)-2-Phospholactate => (2S)-Lactyl-2-diphospho-5'-guanosine. (2S)-2-Phospholactate + GTP <=> (2S)-Lactyl-2-diphospho-5'-guanosine + Diphosphate (R09397, EC 2.7.7.68). Catalysed by 2-phospho-L-lactate/phosphoenolpyruvate guanylyltransferase: NSED_03220.
Step 4: (2S)-Lactyl-2-diphospho-5'-guanosine + 7,8-Didemethyl-8-hydroxy-5-deazariboflavin => Coenzyme F420-0. 7,8-Didemethyl-8-hydroxy-5-deazariboflavin + (2S)-Lactyl-2-diphospho-5'-guanosine <=> Coenzyme F420-0 + GMP (R09398, EC 2.7.8.28). Catalysed by LPPG:FO 2-phospho-L-lactate transferase: NSED_03225.
Step 5: Coenzyme F420-0 => Coenzyme F420-1. Coenzyme F420-0 + GTP + L-Glutamate <=> Coenzyme F420-1 + GDP + Orthophosphate (R09399, EC 6.3.2.31). Catalysed by coenzyme F420-0:L-glutamate ligase / coenzyme F420-1:gamma-L-glutamate ligase: NSED_03390.
Step 6: Coenzyme F420-1 => Coenzyme F420. Coenzyme F420-1 + GTP + L-Glutamate <=> Coenzyme F420 + GDP + Orthophosphate (R09400, EC 6.3.2.34). Catalysed by coenzyme F420-0:L-glutamate ligase / coenzyme F420-1:gamma-L-glutamate ligase: NSED_03390.

Reaction sequence 2
Step 1: UMP <=> UDP. ATP + UMP <=> ADP + UDP (R00158, EC 2.7.4.22). Catalysed by uridylate kinase: NSED_09075.
Step 2: UDP <=> UTP. ATP + UDP <=> ADP + UTP (R00156, EC 2.7.4.6). Catalysed by nucleoside-diphosphate kinase: NSED_00965.
Step 3: UTP => CTP. ATP + UTP + Ammonia <=> ADP + Orthophosphate + CTP (R00571, EC 6.3.4.2). Catalysed by CTP synthase: pyrG (NSED_05135). Alternatively: ATP + UTP + L-Glutamine + H2O <=> ADP + Orthophosphate + CTP + L-Glutamate (R00573, EC 6.3.4.2). Catalysed by CTP synthase: pyrG.
Step 4: CTP <=> CDP. ATP + CDP <=> ADP + CTP (R00570, EC 2.7.4.6). Catalysed by nucleoside-diphosphate kinase: NSED_00965.

Reaction sequence 3 (genes listed for only part of it)
Step 1: Glycine + NAD+ => ADP-5-ethyl-4-methylthiazole-2-carboxylate. NAD+ + Glycine + Hydrogen sulfide <=> Nicotinamide + ADP-5-ethyl-4-methylthiazole-2-carboxylate + 3 H2O (R12026, EC 2.4.2.59). Catalysed by sulfide-dependent adenosine diphosphate thiazole synthase: NSED_03435.
Step 2: ADP-5-ethyl-4-methylthiazole-2-carboxylate => 2-(2-Carboxy-4-methylthiazol-5-yl)ethyl phosphate. Reaction R10711. No gene is listed for this step.
Step 3: New starting compound: Aminoimidazole ribotide => 4-Amino-2-methyl-5-(phosphooxymethyl)pyrimidine. Aminoimidazole ribotide + S-Adenosyl-L-methionine <=> 4-Amino-2-methyl-5-(phosphooxymethyl)pyrimidine + 5'-Deoxyadenosine + L-Methionine + Formate + CO (R03472, EC 4.1.99.17). Catalysed by phosphomethylpyrimidine synthase: NSED_02750.
Step 4: 4-Amino-2-methyl-5-(phosphooxymethyl)pyrimidine => 4-Amino-5-hydroxymethyl-2-methylpyrimidine diphosphate. ATP + 4-Amino-2-methyl-5-(phosphooxymethyl)pyrimidine <=> ADP + 4-Amino-5-hydroxymethyl-2-methylpyrimidine diphosphate (R04509, EC 2.7.4.7). Catalysed by hydroxymethylpyrimidine kinase / phosphomethylpyrimidine kinase / thiamine-phosphate diphosphorylase: NSED_02730.
Step 5: 4-Amino-5-hydroxymethyl-2-methylpyrimidine diphosphate + 2-(2-Carboxy-4-methylthiazol-5-yl)ethyl phosphate => Thiamin monophosphate. 4-Amino-5-hydroxymethyl-2-methylpyrimidine diphosphate + 2-(2-Carboxy-4-methylthiazol-5-yl)ethyl phosphate <=> Thiamin monophosphate + Diphosphate + CO2 (R10712, EC 2.5.1.3). Catalysed by hydroxymethylpyrimidine kinase / phosphomethylpyrimidine kinase / thiamine-phosphate diphosphorylase: NSED_02730.
Step 6: Thiamin monophosphate => Thiamin diphosphate. ATP + Thiamin monophosphate <=> ADP + Thiamin diphosphate (R00617, EC 2.7.4.16). Catalysed by thiamine-monophosphate kinase: NSED_07960.

Reaction sequence 4
Step 1: IMP => N6-(1,2-Dicarboxyethyl)-AMP. GTP + IMP + L-Aspartate <=> GDP + Orthophosphate + N6-(1,2-Dicarboxyethyl)-AMP (R01135, EC 6.3.4.4). Catalysed by adenylosuccinate synthase: NSED_07795.
Step 2: N6-(1,2-Dicarboxyethyl)-AMP => AMP. N6-(1,2-Dicarboxyethyl)-AMP <=> Fumarate + AMP (R01083, EC 4.3.2.2). Catalysed by adenylosuccinate lyase: NSED_08020.
Step 3: AMP => ADP. ATP + AMP <=> 2 ADP (R00127, EC 2.7.4.3). Catalysed by adenylate kinase: NSED_01950; adenylate kinase: NSED_08440.
Step 4: ADP => ATP. ATP + NDP <=> ADP + Nucleoside triphosphate (R00331, EC 2.7.4.6). Catalysed by nucleoside-diphosphate kinase: NSED_00965.

Reaction sequence 5 (genes listed for only part of it)
Step 1: Uroporphyrinogen III => Precorrin 2. 2 S-Adenosyl-L-methionine + Uroporphyrinogen III <=> 2 S-Adenosyl-L-homocysteine + Precorrin 2 (R03194, EC 2.1.1.107). Catalysed by uroporphyrin-III C-methyltransferase: NSED_02465.
Step 2: Precorrin 2 => Sirohydrochlorin. Precorrin 2 + NAD+ <=> Sirohydrochlorin + NADH + H+ (R03947, EC 1.3.1.76). Catalysed by precorrin-2 dehydrogenase: NSED_02565.
Step 3: Sirohydrochlorin => Cobalt-sirohydrochlorin. Sirohydrochlorin + Cobalt ion <=> Cobalt-sirohydrochlorin + 2 H+ (R05807, EC 4.99.1.3). Catalysed by sirohydrochlorin cobaltochelatase: NSED_00100.
Step 4: Cobalt-sirohydrochlorin => Cobalt-factor III. Cobalt-sirohydrochlorin + S-Adenosyl-L-methionine <=> Cobalt-factor III + S-Adenosyl-L-homocysteine (R05808, EC 2.1.1.151). Catalysed by precorrin-2/cobalt-factor-2 C20-methyltransferase: NSED_09920.
Step 5: Cobalt-factor III => Cobalt-precorrin 4. S-Adenosyl-L-methionine + Cobalt-factor III + Reduced acceptor <=> S-Adenosyl-L-homocysteine + Cobalt-precorrin 4 + Acceptor (R11580, EC 2.1.1.272). Catalysed by precorrin-3B C17-methyltransferase / cobalt-factor III methyltransferase: NSED_09330.
Step 6: Cobalt-precorrin 4 => Cobalt-precorrin 5A. Cobalt-precorrin 4 + S-Adenosyl-L-methionine <=> Cobalt-precorrin 5A + S-Adenosyl-L-homocysteine (R05810, EC 2.1.1.271). Catalysed by precorrin-4/cobalt-precorrin-4 C11-methyltransferase: NSED_09925.
Step 7: Cobalt-precorrin 5A => Cobalt-precorrin 5B. Cobalt-precorrin 5A + H2O <=> Cobalt-precorrin 5B + Acetaldehyde (R07772, EC 3.7.1.12). Catalysed by cobalt-precorrin 5A hydrolase: NSED_00105.
Step 8: Cobalt-precorrin 5B => Cobalt-precorrin 6. Cobalt-precorrin 5B + S-Adenosyl-L-methionine <=> Cobalt-precorrin 6 + S-Adenosyl-L-homocysteine (R07773, EC 2.1.1.195). Catalysed by cobalt-precorrin-5B (C1)-methyltransferase: NSED_00110.
Step 9: Cobalt-precorrin 6 => Cobalt-dihydro-precorrin 6. Reaction R05812. No gene is listed for this step.
Step 10: Cobalt-dihydro-precorrin 6 => Cobalt-precorrin 7. Cobalt-dihydro-precorrin 6 + S-Adenosyl-L-methionine <=> Cobalt-precorrin 7 + S-Adenosyl-L-homocysteine + CO2 (R07774, EC 2.1.1.196). Catalysed by cobalt-precorrin-6B (C15)-methyltransferase: NSED_09915.
Step 11: Cobalt-precorrin 7 => Cobalt-precorrin 8. Cobalt-precorrin 7 + S-Adenosyl-L-methionine <=> Cobalt-precorrin 8 + S-Adenosyl-L-homocysteine (R07775, EC 2.1.1.289). Catalysed by cobalt-precorrin-7 (C5)-methyltransferase: NSED_09660.
Step 12: Cobalt-precorrin 8 <=> Cobyrinate (R05814, EC 5.4.99.60). Catalysed by precorrin-8X/cobalt-precorrin-8 methylmutase: NSED_00095.
Step 13: Cobyrinate => Cob(II)yrinate a,c diamide. Cobyrinate + 2 L-Glutamine + 2 ATP + 2 H2O <=> Cob(II)yrinate a,c diamide + 2 L-Glutamate + 2 ADP + 2 Orthophosphate (R05815, EC 6.3.5.11). Catalysed by cobyrinic acid a,c-diamide synthase: NSED_00090.

Reaction sequence 6 (genes listed for only part of it)
Step 1: L-Glutamyl-tRNA(Glu) => (S)-4-Amino-5-oxopentanoate. L-Glutamyl-tRNA(Glu) + NADPH + H+ <=> (S)-4-Amino-5-oxopentanoate + tRNA(Glu) + NADP+ (R04109, EC 1.2.1.70). Catalysed by glutamyl-tRNA reductase: NSED_01225, NSED_02560.
Step 2: (S)-4-Amino-5-oxopentanoate => 5-Aminolevulinate. 5-Aminolevulinate <=> (S)-4-Amino-5-oxopentanoate (R02272, EC 5.4.3.8). Catalysed by glutamate-1-semialdehyde 2,1-aminomutase: NSED_05780.
Step 3: 5-Aminolevulinate => Porphobilinogen. 2 5-Aminolevulinate <=> Porphobilinogen + 2 H2O (R00036, EC 4.2.1.24). Catalysed by porphobilinogen synthase: NSED_02555.
Step 4: Porphobilinogen => Hydroxymethylbilane. 4 Porphobilinogen + H2O <=> Hydroxymethylbilane + 4 Ammonia (R00084, EC 2.5.1.61). Catalysed by hydroxymethylbilane synthase: NSED_02460.
Step 5: Hydroxymethylbilane => Uroporphyrinogen III. Hydroxymethylbilane <=> Uroporphyrinogen III + H2O (R03165, EC 4.2.1.75). Catalysed by uroporphyrinogen-III synthase: NSED_02470.
Step 6: Uroporphyrinogen III => Precorrin 2. Reaction R03194 (NSED_02465), as in step 1 of reaction sequence 5.
Step 7: Precorrin 2 => Sirohydrochlorin. Reaction R03947 (NSED_02565), as in step 2 of reaction sequence 5.
Step 8: Sirohydrochlorin => Siroheme. Reaction R02864. No gene is listed for this step.

Reaction sequence 7 (genes listed for only part of it)
Step 1: 3-Methyl-2-oxobutanoic acid => 2-Dehydropantoate. 5,10-Methylenetetrahydrofolate + 3-Methyl-2-oxobutanoic acid + H2O <=> Tetrahydrofolate + 2-Dehydropantoate (R01226, EC 2.1.2.11). Catalysed by 3-methyl-2-oxobutanoate hydroxymethyltransferase: NSED_09160.
Step 2: 2-Dehydropantoate => (R)-Pantoate. Reaction R02472. No gene is listed for this step.
Step 3: (R)-Pantoate => (R)-4-Phosphopantoate. ATP + (R)-Pantoate <=> ADP + (R)-4-Phosphopantoate (R09378, EC 2.7.1.169). Catalysed by pantoate kinase: NSED_09150.
Step 4: (R)-4-Phosphopantoate => D-4'-Phosphopantothenate. ATP + (R)-4-Phosphopantoate + beta-Alanine <=> AMP + Diphosphate + D-4'-Phosphopantothenate (R09379, EC 6.3.2.36). Catalysed by 4-phosphopantoate---beta-alanine ligase: NSED_09155.
Step 5: D-4'-Phosphopantothenate => (R)-4'-Phosphopantothenoyl-L-cysteine. CTP + D-4'-Phosphopantothenate + L-Cysteine <=> CMP + Diphosphate + (R)-4'-Phosphopantothenoyl-L-cysteine (R04231, EC 6.3.2.5). Catalysed by phosphopantothenoylcysteine decarboxylase / phosphopantothenate---cysteine ligase: NSED_09165.
Step 6: (R)-4'-Phosphopantothenoyl-L-cysteine => Pantetheine 4'-phosphate. (R)-4'-Phosphopantothenoyl-L-cysteine <=> Pantetheine 4'-phosphate + CO2 (R03269, EC 4.1.1.36). Catalysed by phosphopantothenoylcysteine decarboxylase / phosphopantothenate---cysteine ligase: NSED_09165.
Step 7: Pantetheine 4'-phosphate => Dephospho-CoA. ATP + Pantetheine 4'-phosphate <=> Diphosphate + Dephospho-CoA (R03035, EC 2.7.7.3). Catalysed by pantetheine-phosphate adenylyltransferase: NSED_08220.
Step 8: Dephospho-CoA => CoA. GTP + Dephospho-CoA <=> GDP + CoA (R12608, EC 2.7.1.237). Catalysed by GTP-dependent dephospho-CoA kinase: NSED_06915.

Reaction sequence 8 (genes listed for only part of it)
Step 1: Uroporphyrinogen III => Precorrin 2. Reaction R03194 (NSED_02465), as in step 1 of reaction sequence 5.
Step 2: Precorrin 2 => Precorrin 3A. S-Adenosyl-L-methionine + Precorrin 2 <=> S-Adenosyl-L-homocysteine + Precorrin 3A + H+ (R03948, EC 2.1.1.130). Catalysed by precorrin-2/cobalt-factor-2 C20-methyltransferase: NSED_09920.
Step 3: Precorrin 3A => Precorrin 3B. Reaction R05217. No gene is listed for this step.
Step 4: Precorrin 3B => Precorrin 4. S-Adenosyl-L-methionine + Precorrin 3B <=> S-Adenosyl-L-homocysteine + Precorrin 4 (R05180, EC 2.1.1.131). Catalysed by precorrin-3B C17-methyltransferase / cobalt-factor III methyltransferase: NSED_09330.
Step 5: Precorrin 4 => Precorrin 5. S-Adenosyl-L-methionine + Precorrin 4 <=> S-Adenosyl-L-homocysteine + Precorrin 5 (R05181, EC 2.1.1.133). Catalysed by precorrin-4/cobalt-precorrin-4 C11-methyltransferase: NSED_09925.
Step 6: Precorrin 5 => Precorrin 6X. Reaction R05219. No gene is listed for this step.
Step 7: Precorrin 6X => Precorrin 6Y. Reaction R05150. No gene is listed for this step.
Step 8: Precorrin 6Y => Precorrin 8X. Reaction R05149. No gene is listed for this step.
Step 9: Precorrin 8X <=> Hydrogenobyrinate (R05177, EC 5.4.99.61). Catalysed by precorrin-8X/cobalt-precorrin-8 methylmutase: NSED_00095.
Step 10: Hydrogenobyrinate => Hydrogenobyrinate a,c diamide. Hydrogenobyrinate + 2 L-Glutamine + 2 ATP + 2 H2O <=> Hydrogenobyrinate a,c diamide + 2 Orthophosphate + 2 L-Glutamate + 2 ADP (R05224, EC 6.3.5.9). Catalysed by cobyrinic acid a,c-diamide synthase: NSED_00090.
Step 11: Hydrogenobyrinate a,c diamide => Cob(II)yrinate a,c diamide. Reaction R05227. No gene is listed for this step.

Reaction sequence 9 (genes listed for only part of it)
Step 1: L-Glutamine => Carbamoyl phosphate. 2 ATP + L-Glutamine + HCO3- + H2O <=> 2 ADP + Orthophosphate + L-Glutamate + Carbamoyl phosphate (R00575, EC 6.3.5.5). Catalysed by carbamoyl-phosphate synthase small subunit: NSED_06330.
Step 2: Carbamoyl phosphate => N-Carbamoyl-L-aspartate. Carbamoyl phosphate + L-Aspartate <=> Orthophosphate + N-Carbamoyl-L-aspartate (R01397, EC 2.1.3.2). Catalysed by aspartate carbamoyltransferase catalytic subunit: NSED_08980; aspartate carbamoyltransferase regulatory subunit: NSED_08985.
Step 3: N-Carbamoyl-L-aspartate => (S)-Dihydroorotate. Reaction R01993. No gene is listed for this step.
Step 4: (S)-Dihydroorotate => Orotate. (S)-Dihydroorotate + NAD+ <=> Orotate + H+ + NADH (R01869, EC 1.3.1.14). Catalysed by dihydroorotate dehydrogenase electron transfer subunit: NSED_07560; dihydroorotate dehydrogenase (NAD+) catalytic subunit: NSED_07565.
Step 5: Orotate + 5-Phospho-alpha-D-ribose 1-diphosphate => Orotidine 5'-phosphate. Orotidine 5'-phosphate + Diphosphate <=> Orotate + 5-Phospho-alpha-D-ribose 1-diphosphate (R01870, EC 2.4.2.10). Catalysed by orotate phosphoribosyltransferase: NSED_01395.
Step 6: Orotidine 5'-phosphate => UMP. Orotidine 5'-phosphate <=> UMP + CO2 (R00965, EC 4.1.1.23). Catalysed by orotidine-5'-phosphate decarboxylase: NSED_07785.

Reaction sequence 10 (genes listed for only part of it)
Step 1: L-Aspartate => Iminoaspartate. L-Aspartate + NAD+ <=> Iminoaspartate + NADH + H+ (R07410, EC 1.4.1.21). Catalysed by aspartate dehydrogenase: NSED_06950. Alternatively: L-Aspartate + NADP+ <=> Iminoaspartate + NADPH + H+ (R07407, EC 1.4.1.21). Catalysed by aspartate dehydrogenase: NSED_06950.
Step 2: Iminoaspartate => Quinolinate. Quinolinate + 2 H2O + Orthophosphate <=> Iminoaspartate + Glycerone phosphate (R04292, EC 2.5.1.72). Catalysed by quinolinate synthase: NSED_06945.
Step 3: Quinolinate => Nicotinate D-ribonucleotide. Nicotinate D-ribonucleotide + Diphosphate + CO2 <=> Quinolinate + 5-Phospho-alpha-D-ribose 1-diphosphate (R03348, EC 2.4.2.19). Catalysed by nicotinate-nucleotide pyrophosphorylase (carboxylating): NSED_06935.
Step 4: Nicotinate D-ribonucleotide => Deamino-NAD+. Reaction R03005. No gene is listed for this step.
Step 5: Deamino-NAD+ => NAD+. ATP + Deamino-NAD+ + Ammonia <=> AMP + Diphosphate + NAD+ (R00189, EC 6.3.1.5). Catalysed by NAD+ synthase: NSED_05565.

Reaction sequence 11 (genes listed for only part of it)
Step 1: Cob(II)yrinate a,c diamide => Adenosyl cobyrinate a,c diamide. 2 ATP + 2 Cob(II)yrinate a,c diamide + [Reduced NADPH---hemoprotein reductase] <=> 2 Triphosphate + 2 Adenosyl cobyrinate a,c diamide + [Oxidized NADPH---hemoprotein reductase] (R12184, EC 2.5.1.17). Catalysed by cob(I)alamin adenosyltransferase: NSED_04725; cob(I)alamin adenosyltransferase: NSED_00085.
Step 2: Adenosyl cobyrinate a,c diamide => Adenosyl cobyrinate hexaamide. Adenosyl cobyrinate a,c diamide + 4 L-Glutamine + 4 ATP + 4 H2O <=> Adenosyl cobyrinate hexaamide + 4 L-Glutamate + 4 Orthophosphate + 4 ADP (R05225, EC 6.3.5.10). Catalysed by adenosylcobyric acid synthase: NSED_00585.
Step 3: Adenosyl cobyrinate hexaamide => Adenosyl cobinamide. ATP + Adenosyl cobyrinate hexaamide + (R)-1-Aminopropan-2-ol <=> ADP + Orthophosphate + Adenosyl cobinamide (R07302, EC 6.3.1.10). Catalysed by adenosylcobinamide-phosphate synthase: NSED_00590.
Step 4: Adenosyl cobinamide => Adenosyl cobinamide phosphate. Reaction R05221 or R06558. No gene is listed for this step.
- Alternative to steps 3-4: Adenosyl cobyrinate hexaamide => Adenosyl cobinamide phosphate. Adenosyl cobyrinate hexaamide + D-1-Aminopropan-2-ol O-phosphate + ATP <=> Adenosyl cobinamide phosphate + ADP + Orthophosphate (R06529, EC 6.3.1.10). Catalysed by adenosylcobinamide-phosphate synthase: NSED_00590.
Step 5: Adenosyl cobinamide phosphate => Adenosine-GDP-cobinamide. Reaction R05222. No gene is listed for this step.
Step 6: New starting compound: Dimethylbenzimidazole => N1-(5-Phospho-alpha-D-ribosyl)-5,6-dimethylbenzimidazole. Reaction R04148. No gene is listed for this step.
Step 7: N1-(5-Phospho-alpha-D-ribosyl)-5,6-dimethylbenzimidazole => alpha-Ribazole. Reaction R04594. No gene is listed for this step.
Step 8: Adenosine-GDP-cobinamide + alpha-Ribazole => Cobamide coenzyme. Cobamide coenzyme + GMP <=> Adenosine-GDP-cobinamide + alpha-Ribazole (R05223, EC 2.7.8.26). Catalysed by adenosylcobinamide-GDP ribazoletransferase: NSED_00595.

Reaction sequence 12 (genes listed for only part of it)
Step 1: GTP => 2,5-Diamino-6-(5-phospho-D-ribosylamino)pyrimidin-4(3H)-one. Reaction R00425. No gene is listed for this step.
Step 2: 2,5-Diamino-6-(5-phospho-D-ribosylamino)pyrimidin-4(3H)-one => 2,5-Diamino-6-(5-phospho-D-ribitylamino)pyrimidin-4(3H)-one. 2,5-Diamino-6-(5-phospho-D-ribosylamino)pyrimidin-4(3H)-one + NADH + H+ <=> 2,5-Diamino-6-(5-phospho-D-ribitylamino)pyrimidin-4(3H)-one + NAD+ (R09375, EC 1.1.1.302). Catalysed by 2,5-diamino-6-(ribosylamino)-4(3H)-pyrimidinone 5'-phosphate reductase: NSED_08725. Alternatively: 2,5-Diamino-6-(5-phospho-D-ribosylamino)pyrimidin-4(3H)-one + NADPH + H+ <=> 2,5-Diamino-6-(5-phospho-D-ribitylamino)pyrimidin-4(3H)-one + NADP+ (R09376, EC 1.1.1.302). Catalysed by 2,5-diamino-6-(ribosylamino)-4(3H)-pyrimidinone 5'-phosphate reductase: NSED_08725.
Step 3: 2,5-Diamino-6-(5-phospho-D-ribitylamino)pyrimidin-4(3H)-one => 5-Amino-6-(5'-phospho-D-ribitylamino)uracil. Reaction R09377. No gene is listed for this step.
Step 4: 5-Amino-6-(5'-phospho-D-ribitylamino)uracil => 5-Amino-6-(1-D-ribitylamino)uracil. Reaction R07280. No gene is listed for this step.
Step 5: New starting compound: D-Ribulose 5-phosphate => L-3,4-Dihydroxybutan-2-one 4-phosphate. D-Ribulose 5-phosphate <=> L-3,4-Dihydroxybutan-2-one 4-phosphate + Formate (R07281, EC 4.1.99.12). Catalysed by 3,4-dihydroxy 2-butanone 4-phosphate synthase: NSED_08745.
Step 6: 5-Amino-6-(1-D-ribitylamino)uracil + L-3,4-Dihydroxybutan-2-one 4-phosphate => 6,7-Dimethyl-8-(D-ribityl)lumazine. 5-Amino-6-(1-D-ribitylamino)uracil + L-3,4-Dihydroxybutan-2-one 4-phosphate <=> 6,7-Dimethyl-8-(D-ribityl)lumazine + 2 H2O + Orthophosphate (R04457, EC 2.5.1.78). Catalysed by 6,7-dimethyl-8-ribityllumazine synthase: NSED_08740.
Step 7: 6,7-Dimethyl-8-(D-ribityl)lumazine => Riboflavin. 2 6,7-Dimethyl-8-(D-ribityl)lumazine <=> Riboflavin + 5-Amino-6-(1-D-ribitylamino)uracil (R00066, EC 2.5.1.9). Catalysed by riboflavin synthase: NSED_08750.
Step 8: Riboflavin => FMN. Reaction R00549. No gene is listed for this step.
Step 9: FMN => FAD. Reaction R00161. No gene is listed for this step.

Reaction sequence 13 (genes listed for only part of it)
Step 1: Tetrahydrofolate => 5,10-Methylenetetrahydrofolate. 5,10-Methylenetetrahydrofolate + Glycine + H2O <=> Tetrahydrofolate + L-Serine (R00945, EC 2.1.2.1). Catalysed by glycine hydroxymethyltransferase: glyA (NSED_09600).
Step 2: 5,10-Methylenetetrahydrofolate <=> 5,10-Methenyltetrahydrofolate. 5,10-Methylenetetrahydrofolate + NADP+ <=> 5,10-Methenyltetrahydrofolate + NADPH (R01220, EC 1.5.1.5). Catalysed by methylenetetrahydrofolate dehydrogenase (NADP+) / methenyltetrahydrofolate cyclohydrolase: NSED_06475.
Step 3: 5,10-Methenyltetrahydrofolate <=> 10-Formyltetrahydrofolate. 5,10-Methenyltetrahydrofolate + H2O <=> 10-Formyltetrahydrofolate + H+ (R01655, EC 3.5.4.9). Catalysed by methylenetetrahydrofolate dehydrogenase (NADP+) / methenyltetrahydrofolate cyclohydrolase: NSED_06475.
Step 4: 10-Formyltetrahydrofolate => Tetrahydrofolate. Reaction R00943. No gene is listed for this step.

Reaction sequence 14 (genes listed for only part of it)
Step 1: Pimeloyl-[acyl-carrier protein] => 8-Amino-7-oxononanoate. Reaction R10124. No gene is listed for this step.
Step 2: New starting compound: Pimeloyl-CoA => 8-Amino-7-oxononanoate. Reaction R03210. No gene is listed for this step.
Step 3: 8-Amino-7-oxononanoate => 7,8-Diaminononanoate. S-Adenosyl-L-methionine + 8-Amino-7-oxononanoate <=> S-Adenosyl-4-methylthio-2-oxobutanoate + 7,8-Diaminononanoate (R03231, EC 2.6.1.62). Catalysed by adenosylmethionine---8-amino-7-oxononanoate aminotransferase: NSED_04540.
Step 4: 7,8-Diaminononanoate => Dethiobiotin. ATP + 7,8-Diaminononanoate + CO2 <=> ADP + Orthophosphate + Dethiobiotin (R03182, EC 6.3.3.3). Catalysed by dethiobiotin synthetase: NSED_04545.
Step 5: Dethiobiotin => Biotin. Dethiobiotin + Sulfur donor + 2 S-Adenosyl-L-methionine + 2 e- + 2 H+ <=> Biotin + 2 L-Methionine + 2 5'-Deoxyadenosine (R01078, EC 2.8.1.6). Catalysed by biotin synthase: NSED_04535.

Reaction sequence 15 (genes listed for only part of it)
Step 1: Chorismate => 3-[(1-Carboxyvinyl)oxy]benzoate. Reaction R10666. No gene is listed for this step.
Step 2: 3-[(1-Carboxyvinyl)oxy]benzoate => 6-Amino-6-deoxyfutalosine. S-Adenosyl-L-methionine + 3-[(1-Carboxyvinyl)oxy]benzoate + H2O <=> 6-Amino-6-deoxyfutalosine + L-Methionine + HCO3- (R10667, EC 2.5.1.120). Catalysed by aminodeoxyfutalosine synthase: NSED_04040.
Step 3: 6-Amino-6-deoxyfutalosine => Dehypoxanthine futalosine. Reaction R10668. No gene is listed for this step.
Step 4: Dehypoxanthine futalosine => Cyclic dehypoxanthine futalosine. Dehypoxanthine futalosine + S-Adenosyl-L-methionine <=> Cyclic dehypoxanthine futalosine + 5'-Deoxyadenosine + L-Methionine (R08588, EC 1.21.98.1). Catalysed by cyclic dehypoxanthinyl futalosine synthase: NSED_02810.
Step 5: Cyclic dehypoxanthine futalosine => 1,4-Dihydroxy-6-naphthoate. Cyclic dehypoxanthine futalosine <=> 1,4-Dihydroxy-6-naphthoate + Glycerone (R08589, EC 4.1.99.29). Catalysed by 5,8-dihydroxy-2-naphthoate synthase: NSED_04070.

Further reactions
- L-Glutamate => L-Glutamyl-tRNA(Glu). tRNA(Glu) + L-Glutamate + ATP <=> L-Glutamyl-tRNA(Glu) + Diphosphate + AMP (R05578, EC 6.1.1.17). Catalysed by glutamyl-tRNA synthetase: NSED_01500.
- 3-Ketoglutaryl-[acp] methyl ester => 3-Hydroxyglutaryl-[acp] methyl ester. 3-Ketoglutaryl-[acp] methyl ester + NADPH + H+ <=> 3-Hydroxyglutaryl-[acp] methyl ester + NADP+ (R10116, EC 1.1.1.100). Catalysed by 3-oxoacyl-[acyl-carrier protein] reductase: NSED_00335.
- 3-Ketopimeloyl-[acp] methyl ester => 3-Hydroxypimeloyl-[acp] methyl ester. 3-Ketopimeloyl-[acp] methyl ester + NADPH + H+ <=> 3-Hydroxypimeloyl-[acp] methyl ester + NADP+ (R10120, EC 1.1.1.100). Catalysed by 3-oxoacyl-[acyl-carrier protein] reductase: NSED_00335.
- 1,4-Dihydroxy-2-naphthoate + all-trans-Polyprenyl diphosphate => Demethylmenaquinol. all-trans-Polyprenyl diphosphate + 1,4-Dihydroxy-2-naphthoate <=> Demethylmenaquinol + Diphosphate + CO2 (R10757, EC 2.5.1.74). Catalysed by 1,4-dihydroxy-2-naphthoate polyprenyltransferase: NSED_05245.
- Demethylmenaquinol => Menaquinol. Demethylmenaquinol + S-Adenosyl-L-methionine <=> Menaquinol + S-Adenosyl-L-homocysteine (R09736, EC 2.1.1.163). Catalysed by demethylmenaquinone methyltransferase / 2-methoxy-6-polyprenyl-1,4-benzoquinol methylase: NSED_00455, NSED_07285.
- 4-Hydroxy-3-polyprenylbenzoate => 2-Polyprenylphenol. 2-Polyprenylphenol + CO2 <=> 4-Hydroxy-3-polyprenylbenzoate (R04985, EC 4.1.1.98). Catalysed by 4-hydroxy-3-polyprenylbenzoate decarboxylase: NSED_02815; flavin prenyltransferase: NSED_04290.
- 2-Methoxy-6-all-trans-polyprenyl-1,4-benzoquinol => 5-Methoxy-2-methyl-3-(all-trans-polyprenyl)benzene-1,4-diol. S-Adenosyl-L-methionine + 2-Methoxy-6-all-trans-polyprenyl-1,4-benzoquinol <=> S-Adenosyl-L-homocysteine + 5-Methoxy-2-methyl-3-(all-trans-polyprenyl)benzene-1,4-diol (R09737, EC 2.1.1.201). Catalysed by demethylmenaquinone methyltransferase / 2-methoxy-6-polyprenyl-1,4-benzoquinol methylase: NSED_00455, NSED_07285.
- D-Mannose 1-phosphate => GDP-mannose. GTP + D-Mannose 1-phosphate <=> Diphosphate + GDP-mannose (R00885, EC 2.7.7.13). Catalysed by mannose-1-phosphate guanylyltransferase: NSED_02205, NSED_02725.
- 6-(Hydroxymethyl)-7,8-dihydropterin => Dihydropteroate. 6-(Hydroxymethyl)-7,8-dihydropterin + 4-Aminobenzoate <=> Dihydropteroate + H2O (R03066, EC 2.5.1.15). Catalysed by dihydropteroate synthase: NSED_00655.
- 6-Hydroxymethyl-7,8-dihydropterin diphosphate => Dihydropteroate. 6-Hydroxymethyl-7,8-dihydropterin diphosphate + 4-Aminobenzoate <=> Diphosphate + Dihydropteroate (R03067, EC 2.5.1.15). Catalysed by dihydropteroate synthase: NSED_00655.
- L-Valine <=> 3-Methyl-2-oxobutanoic acid. L-Valine + 2-Oxoglutarate <=> 3-Methyl-2-oxobutanoic acid + L-Glutamate (R01214, EC 2.6.1.42). Catalysed by branched-chain amino acid aminotransferase: NSED_00435, NSED_01155.
- 8-Amino-7-(carboxyamino)nonanoate => Dethiobiotin. 8-Amino-7-(carboxyamino)nonanoate + ATP <=> Dethiobiotin + ADP + Orthophosphate (R12934, EC 6.3.3.3). Catalysed by dethiobiotin synthetase: NSED_04545.
- Siroheme => 12,18-Didecarboxysiroheme. Siroheme <=> 12,18-Didecarboxysiroheme + 2 CO2 (R12000, EC 4.1.1.111). Catalysed by siroheme decarboxylase: NSED_02570.
- D-Ribose 5-phosphate + D-Glyceraldehyde 3-phosphate + L-Glutamine => Pyridoxal phosphate. D-Ribose 5-phosphate + D-Glyceraldehyde 3-phosphate + L-Glutamine <=> Pyridoxal phosphate + L-Glutamate + 3 H2O + Orthophosphate (R10089, EC 4.3.3.6). Catalysed by pyridoxal 5'-phosphate synthase pdxS subunit: NSED_08155; pyridoxal 5'-phosphate synthase pdxT subunit: NSED_08150.
- Heme => Heme O. Heme + H2O + trans,trans-Farnesyl diphosphate <=> Heme O + Diphosphate (R07411, EC 2.5.1.141). Catalysed by heme o synthase: NSED_00560, NSED_06870.
- GTP => 7,8-Dihydroneopterin 3'-triphosphate. GTP + H2O <=> 7,8-Dihydroneopterin 3'-triphosphate + Formate (R00424, EC 3.5.4.16). Catalysed by GTP cyclohydrolase IA: NSED_09815.
- 7,8-Dihydroneopterin 3'-triphosphate => 6-Pyruvoyltetrahydropterin. 7,8-Dihydroneopterin 3'-triphosphate <=> 6-Pyruvoyltetrahydropterin + Triphosphate (R04286, EC 4.2.3.12). Catalysed by 6-pyruvoyltetrahydropterin/6-carboxytetrahydropterin synthase: NSED_08035.
- 4-Methyl-5-(2-phosphooxyethyl)thiazole + 4-Amino-5-hydroxymethyl-2-methylpyrimidine diphosphate => Thiamin monophosphate. 4-Amino-5-hydroxymethyl-2-methylpyrimidine diphosphate + 4-Methyl-5-(2-phosphooxyethyl)thiazole <=> Diphosphate + Thiamin monophosphate (R03223, EC 2.5.1.3). Catalysed by hydroxymethylpyrimidine kinase / phosphomethylpyrimidine kinase / thiamine-phosphate diphosphorylase: NSED_02730.
- NAD+ => NADP+. ATP + NAD+ <=> ADP + NADP+ (R00104, EC 2.7.1.23). Catalysed by NAD+ kinase: NSED_02280, NSED_05145.
- 4-Amino-5-hydroxymethyl-2-methylpyrimidine => 4-Amino-2-methyl-5-(phosphooxymethyl)pyrimidine. ATP + 4-Amino-5-hydroxymethyl-2-methylpyrimidine <=> ADP + 4-Amino-2-methyl-5-(phosphooxymethyl)pyrimidine (R03471, EC 2.7.1.49). Catalysed by hydroxymethylpyrimidine kinase / phosphomethylpyrimidine kinase / thiamine-phosphate diphosphorylase: NSED_02730.
- L-Methionine => S-Adenosyl-L-methionine. Orthophosphate + Diphosphate + S-Adenosyl-L-methionine <=> ATP + L-Methionine + H2O (R00177, EC 2.5.1.6). Catalysed by S-adenosylmethionine synthetase: NSED_00120.
- Cob(I)alamin => Cobamide coenzyme. ATP + Cob(I)alamin <=> Triphosphate + Cobamide coenzyme (R01492, EC 2.5.1.17). Catalysed by cob(I)alamin adenosyltransferase: NSED_04725; cob(I)alamin adenosyltransferase: NSED_00085.
- L-Cysteine => [Enzyme]-S-sulfanylcysteine. [Enzyme]-cysteine + L-Cysteine <=> [Enzyme]-S-sulfanylcysteine + L-Alanine (R07460, EC 2.8.1.7). Catalysed by cysteine desulfurase: NSED_01640.
- Reduced FMN => Dimethylbenzimidazole. Reduced FMN + Oxygen <=> Dimethylbenzimidazole + D-Erythrose 4-phosphate + H2O (R09083, EC 1.13.11.79). Catalysed by 5,6-dimethylbenzimidazole synthase: NSED_09240.

This pathway is Biosynthesis of cofactors - Candidatus Nitrosopumilus sediminis.
KEGG pathway nir01240
Class: Pathway map

Modules complete in this genome
- Adenine ribonucleotide biosynthesis, IMP => ADP,ATP (M00049)
- Pyrimidine ribonucleotide biosynthesis, UMP => UDP/UTP,CDP/CTP (M00052)
- F420 biosynthesis, archaea (M00378)
- Pyridoxal phosphate biosynthesis, R5P + glyceraldehyde-3P + glutamine => pyridoxal-P (M00916)
- Thiamine biosynthesis, archaea, AIR (+ NAD+) => TMP/TPP (M00896)
